Glyoxylate and dicarboxylate metabolism in Staphylococcus sciuri FDAARGOS 285
Subsystem of EMBL GEMs Staphylococcus sciuri FDAARGOS 285, a genome-scale metabolic model of Staphylococcus sciuri FDAARGOS 285. It holds 4 reactions and 4 genes.
The model file names no subsystems; reactions are grouped by the subsystem or pathway that their identifiers have in BiGG, VMH, KEGG or MetaCyc, so a group may be only a fragment of its pathway.

reaction | equation | compartment | EC | gene rule | PMID
GLYCTO1: Glycolate oxidase | Glycolate + O2 -> Glyoxylate + Hydrogen peroxide | cytosol | 1.1.3.15 | WP_088592222.1 | -
GLXO1: Glyoxylate oxidase | Glyoxylate + H2O + NAD+ -> 2 H+ + NADH + Oxalate | cytosol | - | WP_078355490.1 or WP_088592174.1 | -
SPT_syn: Serine-glyoxilate aminotransferase | Glyoxylate + L-Serine <-> Glycine + Hydroxypyruvate | cytosol | 2.6.1.45 | - | -
GLYO1: Glycine oxidase | Glycine + H2O + O2 -> Glyoxylate + Hydrogen peroxide + Ammonium | cytosol | 1.4.3.19, 1.4.3.3 | WP_084756643.1 | -

Genes: WP_078355490.1, WP_088592174.1, WP_088592222.1, WP_084756643.1